# Biosynthesis of cofactors - Paenibacillus chitinolyticus (part 2 of 2)
KEGG pathway pchi01240
Organism: Paenibacillus chitinolyticus (Prokaryotes > Bacteria > Bacilli > Paenibacillus)
Derived from the reference map by orthology, which does not show that the pathway is active here.

[Cobalamin biosynthesis, cobyrinate a,c-diamide => cobalamin (module M00122, partly present)]
1) Cob(II)yrinate a,c diamide => Adenosyl cobyrinate a,c diamide. 2 ATP + 2 Cob(II)yrinate a,c diamide + [Reduced NADPH---hemoprotein reductase] <=> 2 Triphosphate + 2 Adenosyl cobyrinate a,c diamide + [Oxidized NADPH---hemoprotein reductase] (R12184, EC 2.5.1.17). Catalysed by cob(I)alamin adenosyltransferase: PC41400_07050.
2) Adenosyl cobyrinate a,c diamide => Adenosyl cobyrinate hexaamide. Adenosyl cobyrinate a,c diamide + 4 L-Glutamine + 4 ATP + 4 H2O <=> Adenosyl cobyrinate hexaamide + 4 L-Glutamate + 4 Orthophosphate + 4 ADP (R05225, EC 6.3.5.10). Catalysed by adenosylcobyric acid synthase: PC41400_07045.
3) Adenosyl cobyrinate hexaamide => Adenosyl cobinamide. ATP + Adenosyl cobyrinate hexaamide + (R)-1-Aminopropan-2-ol <=> ADP + Orthophosphate + Adenosyl cobinamide (R07302, EC 6.3.1.10). Catalysed by adenosylcobinamide-phosphate synthase: cobD (PC41400_07030).
4) Adenosyl cobinamide => Adenosyl cobinamide phosphate. Adenosyl cobinamide + ATP <=> Adenosyl cobinamide phosphate + ADP (R05221, EC 2.7.1.156). Catalysed by adenosylcobinamide kinase / adenosylcobinamide-phosphate guanylyltransferase: PC41400_07025. Alternatively: Adenosyl cobinamide + GTP <=> Adenosyl cobinamide phosphate + GDP (R06558, EC 2.7.1.156). Catalysed by adenosylcobinamide kinase / adenosylcobinamide-phosphate guanylyltransferase: PC41400_07025.
* Alternative to steps 3-4: Adenosyl cobyrinate hexaamide => Adenosyl cobinamide phosphate. Adenosyl cobyrinate hexaamide + D-1-Aminopropan-2-ol O-phosphate + ATP <=> Adenosyl cobinamide phosphate + ADP + Orthophosphate (R06529, EC 6.3.1.10). Catalysed by adenosylcobinamide-phosphate synthase: cobD.
5) Adenosyl cobinamide phosphate => Adenosine-GDP-cobinamide. Adenosyl cobinamide phosphate + GTP <=> Adenosine-GDP-cobinamide + Diphosphate (R05222, EC 2.7.7.62). Catalysed by adenosylcobinamide kinase / adenosylcobinamide-phosphate guanylyltransferase: PC41400_07025.
6) New starting compound: Dimethylbenzimidazole => N1-(5-Phospho-alpha-D-ribosyl)-5,6-dimethylbenzimidazole. Nicotinate D-ribonucleotide + Dimethylbenzimidazole <=> Nicotinate + N1-(5-Phospho-alpha-D-ribosyl)-5,6-dimethylbenzimidazole + H+ (R04148, EC 2.4.2.21). Catalysed by nicotinate-nucleotide--dimethylbenzimidazole phosphoribosyltransferase: cobT (PC41400_07020).
7) N1-(5-Phospho-alpha-D-ribosyl)-5,6-dimethylbenzimidazole => alpha-Ribazole. Reaction R04594. No gene is listed for this step.
8) Adenosine-GDP-cobinamide + alpha-Ribazole => Cobamide coenzyme. Cobamide coenzyme + GMP <=> Adenosine-GDP-cobinamide + alpha-Ribazole (R05223, EC 2.7.8.26). Catalysed by adenosylcobinamide-GDP ribazoletransferase: cobS (PC41400_07035).

[Thiamine biosynthesis, prokaryotes, AIR (+ DXP/glycine) => TMP/TPP (module M00895, partly present)]
1) Sulfur-carrier protein => Adenylyl-[sulfur-carrier protein]. Reaction R07459. No gene is listed for this step.
2) Adenylyl-[sulfur-carrier protein] => Thiocarboxy-[sulfur-carrier protein]. [Enzyme]-S-sulfanylcysteine + Adenylyl-[sulfur-carrier protein] + Reduced acceptor <=> AMP + Thiocarboxy-[sulfur-carrier protein] + [Enzyme]-cysteine + Acceptor (R07461, EC 2.8.1.4). Catalysed by tRNA uracil 4-sulfurtransferase: PC41400_23010.
3) New starting compound: Glycine => Iminoglycine. Glycine + Oxygen <=> Iminoglycine + Hydrogen peroxide (R07463, EC 1.4.3.19). Catalysed by glycine oxidase: thiO (PC41400_28390).
4) 1-Deoxy-D-xylulose 5-phosphate + Iminoglycine + Thiocarboxy-[sulfur-carrier protein] => 2-[(2R,5Z)-2-Carboxy-4-methylthiazol-5(2H)-ylidene]ethyl phosphate. 1-Deoxy-D-xylulose 5-phosphate + Iminoglycine + Thiocarboxy-[sulfur-carrier protein] <=> 2-[(2R,5Z)-2-Carboxy-4-methylthiazol-5(2H)-ylidene]ethyl phosphate + Sulfur-carrier protein + 2 H2O (R10247, EC 2.8.1.10). Catalysed by thiazole synthase: PC41400_28380.
5) 2-[(2R,5Z)-2-Carboxy-4-methylthiazol-5(2H)-ylidene]ethyl phosphate <=> 2-(2-Carboxy-4-methylthiazol-5-yl)ethyl phosphate (R09977, EC 5.3.99.10). Catalysed by thiazole tautomerase (transcriptional regulator TenI): PC41400_28395.
6) New starting compound: Aminoimidazole ribotide => 4-Amino-2-methyl-5-(phosphooxymethyl)pyrimidine. Aminoimidazole ribotide + S-Adenosyl-L-methionine <=> 4-Amino-2-methyl-5-(phosphooxymethyl)pyrimidine + 5'-Deoxyadenosine + L-Methionine + Formate + CO (R03472, EC 4.1.99.17). Catalysed by phosphomethylpyrimidine synthase: PC41400_28365.
7) 4-Amino-2-methyl-5-(phosphooxymethyl)pyrimidine => 4-Amino-5-hydroxymethyl-2-methylpyrimidine diphosphate. ATP + 4-Amino-2-methyl-5-(phosphooxymethyl)pyrimidine <=> ADP + 4-Amino-5-hydroxymethyl-2-methylpyrimidine diphosphate (R04509, EC 2.7.4.7). Catalysed by hydroxymethylpyrimidine/phosphomethylpyrimidine kinase: thiD (PC41400_28375).
8) 4-Amino-5-hydroxymethyl-2-methylpyrimidine diphosphate + 2-(2-Carboxy-4-methylthiazol-5-yl)ethyl phosphate => Thiamin monophosphate. 4-Amino-5-hydroxymethyl-2-methylpyrimidine diphosphate + 2-(2-Carboxy-4-methylthiazol-5-yl)ethyl phosphate <=> Thiamin monophosphate + Diphosphate + CO2 (R10712, EC 2.5.1.3). Catalysed by thiamine-phosphate pyrophosphorylase: PC41400_28370.
9) Thiamin monophosphate => Thiamin diphosphate. ATP + Thiamin monophosphate <=> ADP + Thiamin diphosphate (R00617, EC 2.7.4.16). Catalysed by thiamine-monophosphate kinase: thiL (PC41400_04875).

[Cobalamin biosynthesis, aerobic, uroporphyrinogen III => precorrin 2 => cobyrinate a,c-diamide (module M00925, partly present)]
1) Uroporphyrinogen III => Precorrin 2. Reaction R03194 (cobA), as in step 1 of module M00924.
2) Precorrin 2 => Precorrin 3A. S-Adenosyl-L-methionine + Precorrin 2 <=> S-Adenosyl-L-homocysteine + Precorrin 3A + H+ (R03948, EC 2.1.1.130). Catalysed by precorrin-2/cobalt-factor-2 C20-methyltransferase: cobI.
3) Precorrin 3A => Precorrin 3B. Reaction R05217. No gene is listed for this step.
4) Precorrin 3B => Precorrin 4. Reaction R05180. No gene is listed for this step.
5) Precorrin 4 => Precorrin 5. S-Adenosyl-L-methionine + Precorrin 4 <=> S-Adenosyl-L-homocysteine + Precorrin 5 (R05181, EC 2.1.1.133). Catalysed by precorrin-4/cobalt-precorrin-4 C11-methyltransferase: cobM.
6) Precorrin 5 => Precorrin 6X. Reaction R05219. No gene is listed for this step.
7) Precorrin 6X => Precorrin 6Y. Precorrin 6Y + NADP+ <=> Precorrin 6X + NADPH + H+ (R05150, EC 1.3.1.54). Catalysed by precorrin-6A/cobalt-precorrin-6A reductase: cobK.
8) Precorrin 6Y => Precorrin 8X. 2 S-Adenosyl-L-methionine + Precorrin 6Y <=> 2 S-Adenosyl-L-homocysteine + Precorrin 8X + CO2 (R05149, EC 2.1.1.132). Catalysed by precorrin-6B C5,15-methyltransferase / cobalt-precorrin-6B C5,C15-methyltransferase: PC41400_25710.
9) Precorrin 8X <=> Hydrogenobyrinate (R05177, EC 5.4.99.61). Catalysed by precorrin-8X/cobalt-precorrin-8 methylmutase: PC41400_25720.
10) Hydrogenobyrinate => Hydrogenobyrinate a,c diamide. Hydrogenobyrinate + 2 L-Glutamine + 2 ATP + 2 H2O <=> Hydrogenobyrinate a,c diamide + 2 Orthophosphate + 2 L-Glutamate + 2 ADP (R05224, EC 6.3.5.9). Catalysed by cobyrinic acid a,c-diamide synthase: PC41400_25690.
11) Hydrogenobyrinate a,c diamide => Cob(II)yrinate a,c diamide. Reaction R05227. No gene is listed for this step.

[De novo pyrimidine biosynthesis, glutamine (+ PRPP) => UMP (module M00051, partly present)]
1) L-Glutamine => Carbamoyl phosphate. 2 ATP + L-Glutamine + HCO3- + H2O <=> 2 ADP + Orthophosphate + L-Glutamate + Carbamoyl phosphate (R00575, EC 6.3.5.5). Catalysed by carbamoyl-phosphate synthase large subunit: PC41400_22665; carbamoyl-phosphate synthase small subunit: PC41400_22670.
2) Carbamoyl phosphate => N-Carbamoyl-L-aspartate. Carbamoyl phosphate + L-Aspartate <=> Orthophosphate + N-Carbamoyl-L-aspartate (R01397, EC 2.1.3.2). Catalysed by aspartate carbamoyltransferase catalytic subunit: PC41400_22680.
3) N-Carbamoyl-L-aspartate => (S)-Dihydroorotate. (S)-Dihydroorotate + H2O <=> N-Carbamoyl-L-aspartate (R01993, EC 3.5.2.3). Catalysed by dihydroorotase: PC41400_10815, PC41400_17015, PC41400_22675.
4) (S)-Dihydroorotate => Orotate. (S)-Dihydroorotate + Quinone <=> Orotate + Hydroquinone (R01868, EC 1.3.5.2). Catalysed by dihydroorotate dehydrogenase: PC41400_10125, PC41400_15635.
5) Orotate + 5-Phospho-alpha-D-ribose 1-diphosphate => Orotidine 5'-phosphate. Orotidine 5'-phosphate + Diphosphate <=> Orotate + 5-Phospho-alpha-D-ribose 1-diphosphate (R01870, EC 2.4.2.10). Catalysed by orotate phosphoribosyltransferase: PC41400_22655.
6) Orotidine 5'-phosphate => UMP. Orotidine 5'-phosphate <=> UMP + CO2 (R00965, EC 4.1.1.23). Catalysed by orotidine-5'-phosphate decarboxylase: PC41400_22660.

[Menaquinone biosynthesis, futalosine pathway (module M00930, partly present)]
1) Chorismate => 3-[(1-Carboxyvinyl)oxy]benzoate. Chorismate <=> 3-[(1-Carboxyvinyl)oxy]benzoate + H2O (R10666, EC 4.2.1.151). Catalysed by chorismate dehydratase: PC41400_11780.
2) 3-[(1-Carboxyvinyl)oxy]benzoate => 6-Amino-6-deoxyfutalosine. S-Adenosyl-L-methionine + 3-[(1-Carboxyvinyl)oxy]benzoate + H2O <=> 6-Amino-6-deoxyfutalosine + L-Methionine + HCO3- (R10667, EC 2.5.1.120). Catalysed by aminodeoxyfutalosine synthase: PC41400_25520.
3) 6-Amino-6-deoxyfutalosine => Futalosine. Reaction R10695. No gene is listed for this step.
4) Futalosine => Dehypoxanthine futalosine. Futalosine + H2O <=> Dehypoxanthine futalosine + Hypoxanthine (R08587, EC 3.2.2.26). Catalysed by futalosine hydrolase: PC41400_26725.
5) Dehypoxanthine futalosine => Cyclic dehypoxanthine futalosine. Dehypoxanthine futalosine + S-Adenosyl-L-methionine <=> Cyclic dehypoxanthine futalosine + 5'-Deoxyadenosine + L-Methionine (R08588, EC 1.21.98.1). Catalysed by cyclic dehypoxanthinyl futalosine synthase: mqnC (PC41400_07165).
6) Cyclic dehypoxanthine futalosine => 1,4-Dihydroxy-6-naphthoate. Cyclic dehypoxanthine futalosine <=> 1,4-Dihydroxy-6-naphthoate + Glycerone (R08589, EC 4.1.99.29). Catalysed by 5,8-dihydroxy-2-naphthoate synthase: PC41400_26730.

[Molybdenum cofactor biosynthesis, GTP => molybdenum cofactor (module M00880, partly present)]
1) GTP => (8S)-3',8-Cyclo-7,8-dihydroguanosine 5'-triphosphate. GTP + S-Adenosyl-L-methionine + Reduced acceptor <=> (8S)-3',8-Cyclo-7,8-dihydroguanosine 5'-triphosphate + 5'-Deoxyadenosine + L-Methionine + Acceptor (R09394, EC 4.1.99.22). Catalysed by GTP 3',8-cyclase: PC41400_26035.
2) (8S)-3',8-Cyclo-7,8-dihydroguanosine 5'-triphosphate => Precursor Z. (8S)-3',8-Cyclo-7,8-dihydroguanosine 5'-triphosphate + H2O <=> Precursor Z + Diphosphate (R11372, EC 4.6.1.17). Catalysed by cyclic pyranopterin monophosphate synthase: moaC (PC41400_04930).
3) Precursor Z => Molybdopterin. Precursor Z + 2 Thiocarboxy-[sulfur-carrier protein] <=> Molybdopterin + 2 Sulfur-carrier protein (R09395, EC 2.8.1.12). Catalysed by MoaE-MoaD fusion protein: PC41400_08380.
4) Molybdopterin => Adenylated molybdopterin. ATP + Molybdopterin <=> Diphosphate + Adenylated molybdopterin (R09726, EC 2.7.7.75). Catalysed by molybdopterin adenylyltransferase: PC41400_04935.
5) Adenylated molybdopterin => Molybdoenzyme molybdenum cofactor. Reaction R09735. No gene is listed for this step.

[C1-unit interconversion, prokaryotes (module M00140, partly present)]
1) Tetrahydrofolate => 5,10-Methylenetetrahydrofolate. 5,10-Methylenetetrahydrofolate + Glycine + H2O <=> Tetrahydrofolate + L-Serine (R00945, EC 2.1.2.1). Catalysed by glycine hydroxymethyltransferase: PC41400_02380, PC41400_10430.
2) 5,10-Methylenetetrahydrofolate <=> 5,10-Methenyltetrahydrofolate. 5,10-Methylenetetrahydrofolate + NADP+ <=> 5,10-Methenyltetrahydrofolate + NADPH (R01220, EC 1.5.1.5). Catalysed by methylenetetrahydrofolate dehydrogenase (NADP+) / methenyltetrahydrofolate cyclohydrolase: PC41400_11180, PC41400_19780.
3) 5,10-Methenyltetrahydrofolate <=> 10-Formyltetrahydrofolate. 5,10-Methenyltetrahydrofolate + H2O <=> 10-Formyltetrahydrofolate + H+ (R01655, EC 3.5.4.9). Catalysed by methylenetetrahydrofolate dehydrogenase (NADP+) / methenyltetrahydrofolate cyclohydrolase: PC41400_11180, PC41400_19780; methenyltetrahydrofolate cyclohydrolase: PC41400_19775.
4) 10-Formyltetrahydrofolate => Tetrahydrofolate. Reaction R00943. No gene is listed for this step.

[Further reactions]
* Demethylmenaquinol => Menaquinol. Demethylmenaquinol + S-Adenosyl-L-methionine <=> Menaquinol + S-Adenosyl-L-homocysteine (R09736, EC 2.1.1.163). Catalysed by demethylmenaquinone methyltransferase / 2-methoxy-6-polyprenyl-1,4-benzoquinol methylase: PC41400_11765, PC41400_19185.
* 4-Hydroxybenzoate + all-trans-Polyprenyl diphosphate => 4-Hydroxy-3-polyprenylbenzoate. all-trans-Polyprenyl diphosphate + 4-Hydroxybenzoate <=> 4-Hydroxy-3-polyprenylbenzoate + Diphosphate (R05000, EC 2.5.1.39). Catalysed by 4-hydroxybenzoate polyprenyltransferase: PC41400_11770.
* 4-Hydroxy-3-polyprenylbenzoate => 2-Polyprenylphenol. 2-Polyprenylphenol + CO2 <=> 4-Hydroxy-3-polyprenylbenzoate (R04985, EC 4.1.1.98). Catalysed by 4-hydroxy-3-polyprenylbenzoate decarboxylase: PC41400_11315; flavin prenyltransferase: PC41400_11775, PC41400_18635.
* 2-Methoxy-6-all-trans-polyprenyl-1,4-benzoquinol => 5-Methoxy-2-methyl-3-(all-trans-polyprenyl)benzene-1,4-diol. S-Adenosyl-L-methionine + 2-Methoxy-6-all-trans-polyprenyl-1,4-benzoquinol <=> S-Adenosyl-L-homocysteine + 5-Methoxy-2-methyl-3-(all-trans-polyprenyl)benzene-1,4-diol (R09737, EC 2.1.1.201). Catalysed by demethylmenaquinone methyltransferase / 2-methoxy-6-polyprenyl-1,4-benzoquinol methylase: PC41400_11765, PC41400_19185.
* D-Fructose 6-phosphate => D-Mannose 6-phosphate. D-Mannose 6-phosphate <=> D-Fructose 6-phosphate (R00772, EC 5.3.1.8). Catalysed by mannose-6-phosphate isomerase: PC41400_05790.
* Glycine => 5-Aminolevulinate. Succinyl-CoA + Glycine <=> 5-Aminolevulinate + CoA + CO2 (R00830, EC 2.3.1.37). Catalysed by 5-aminolevulinate synthase: hemA (PC41400_15435).
* D-Glucose 1-phosphate => UDP-glucose. UTP + D-Glucose 1-phosphate <=> Diphosphate + UDP-glucose (R00289, EC 2.7.7.9). Catalysed by UTP--glucose-1-phosphate uridylyltransferase: galU (PC41400_05590), galU (PC41400_08815), galU (PC41400_22175), galU (PC41400_24500).
* UDP-glucose => UDP-glucuronate. UDP-glucose + H2O + 2 NAD+ <=> UDP-glucuronate + 2 NADH + 2 H+ (R00286, EC 1.1.1.22). Catalysed by UDPglucose 6-dehydrogenase: PC41400_05595, PC41400_22170, PC41400_24495.
* 2-Oxo-3-hydroxy-4-phosphobutanoate <=> O-Phospho-4-hydroxy-L-threonine. O-Phospho-4-hydroxy-L-threonine + 2-Oxoglutarate <=> 2-Oxo-3-hydroxy-4-phosphobutanoate + L-Glutamate (R05085, EC 2.6.1.52). Catalysed by phosphoserine aminotransferase: PC41400_07340.
* Thiamin monophosphate => Thiamine. Thiamin monophosphate + H2O <=> Thiamine + Orthophosphate (R02135, EC 3.1.3.1). Catalysed by alkaline phosphatase: PC41400_22990, PC41400_23675.
* Thiamine => Thiamin diphosphate. ATP + Thiamine <=> AMP + Thiamin diphosphate (R00619, EC 2.7.6.2). Catalysed by thiamine pyrophosphokinase: PC41400_04635.
* Phosphoenolpyruvate => (2R)-O-Phospho-3-sulfolactate. (2R)-O-Phospho-3-sulfolactate <=> Sulfite + Phosphoenolpyruvate (R07476, EC 4.4.1.19). Catalysed by phosphosulfolactate synthase: PC41400_11100.
* (2R)-O-Phospho-3-sulfolactate => (2R)-3-Sulfolactate. (2R)-O-Phospho-3-sulfolactate + H2O <=> (2R)-3-Sulfolactate + Orthophosphate (R05789, EC 3.1.3.71). Catalysed by 2-phosphosulfolactate phosphatase: PC41400_11095.
* 3-Aminopropanal => beta-Alanine. 3-Aminopropanal + NAD+ + H2O <=> beta-Alanine + NADH + H+ (R00904, EC 1.2.1.3). Catalysed by aldehyde dehydrogenase (NAD+): PC41400_12520, PC41400_24350.
* 8-Amino-7-(carboxyamino)nonanoate => Dethiobiotin. 8-Amino-7-(carboxyamino)nonanoate + ATP <=> Dethiobiotin + ADP + Orthophosphate (R12934, EC 6.3.3.3). Catalysed by dethiobiotin synthetase: bioD.
* [Lipoyl-carrier protein E2]-N6-octanoyl-L-lysine => Enzyme N6-(dihydrolipoyl)lysine. [Lipoyl-carrier protein E2]-N6-octanoyl-L-lysine + [Fe-S] cluster scaffold protein carrying a [4Fe-4S]2+ cluster + 2 S-Adenosyl-L-methionine + 2 Reduced [2Fe-2S] ferredoxin + 8 H+ <=> Enzyme N6-(dihydrolipoyl)lysine + [Fe-S] cluster scaffold protein + 2 Hydrogen sulfide + 4 Fe2+ + 2 L-Methionine + 2 5'-Deoxyadenosine + 2 Oxidized [2Fe-2S] ferredoxin (R12423, EC 2.8.1.8). Catalysed by lipoyl synthase: lipA.
* D-Ribose 5-phosphate + D-Glyceraldehyde 3-phosphate + L-Glutamine => Pyridoxal phosphate. D-Ribose 5-phosphate + D-Glyceraldehyde 3-phosphate + L-Glutamine <=> Pyridoxal phosphate + L-Glutamate + 3 H2O + Orthophosphate (R10089, EC 4.3.3.6). Catalysed by pyridoxal 5'-phosphate synthase pdxS subunit: PC41400_02175; pyridoxal 5'-phosphate synthase pdxT subunit: PC41400_02180.
* Chorismate => 4-Amino-4-deoxychorismate. Chorismate + L-Glutamine <=> 4-Amino-4-deoxychorismate + L-Glutamate (R01716, EC 2.6.1.85). Catalysed by para-aminobenzoate synthetase / 4-amino-4-deoxychorismate lyase: pabB (PC41400_10435).
* 4-Amino-4-deoxychorismate => 4-Aminobenzoate. 4-Amino-4-deoxychorismate <=> 4-Aminobenzoate + Pyruvate (R05553, EC 4.1.3.38). Catalysed by 4-amino-4-deoxychorismate lyase: PC41400_03280; para-aminobenzoate synthetase / 4-amino-4-deoxychorismate lyase: pabB.
* Phylloquinone => Phylloquinol. Phylloquinone + NADH + H+ <=> Phylloquinol + NAD+ (R03816, EC 1.6.5.2). Catalysed by NAD(P)H dehydrogenase (quinone): PC41400_20680; NAD(P)H dehydrogenase (quinone): PC41400_13575.
* Heme => Heme O. Heme + H2O + trans,trans-Farnesyl diphosphate <=> Heme O + Diphosphate (R07411, EC 2.5.1.141). Catalysed by heme o synthase: PC41400_25645.
* GTP => 7,8-Dihydroneopterin 3'-triphosphate. GTP + H2O <=> 7,8-Dihydroneopterin 3'-triphosphate + Formate (R00424, EC 3.5.4.16). Catalysed by GTP cyclohydrolase IA: folE.
* 7,8-Dihydroneopterin 3'-triphosphate => 6-Pyruvoyltetrahydropterin. 7,8-Dihydroneopterin 3'-triphosphate <=> 6-Pyruvoyltetrahydropterin + Triphosphate (R04286, EC 4.2.3.12). Catalysed by 6-pyruvoyltetrahydropterin/6-carboxytetrahydropterin synthase: queD (PC41400_05710).
* 4-Methyl-5-(2-phosphooxyethyl)thiazole + 4-Amino-5-hydroxymethyl-2-methylpyrimidine diphosphate => Thiamin monophosphate. 4-Amino-5-hydroxymethyl-2-methylpyrimidine diphosphate + 4-Methyl-5-(2-phosphooxyethyl)thiazole <=> Diphosphate + Thiamin monophosphate (R03223, EC 2.5.1.3). Catalysed by thiamine-phosphate pyrophosphorylase: PC41400_28370.
* Menaquinone => Menaquinol. Menaquinone + H+ + NADH <=> Menaquinol + NAD+ (R02964, EC 1.6.5.2). Catalysed by NAD(P)H dehydrogenase (quinone): PC41400_20680; NAD(P)H dehydrogenase (quinone): PC41400_13575.
* NAD+ => NADP+. ATP + NAD+ <=> ADP + NADP+ (R00104, EC 2.7.1.23). Catalysed by NAD+ kinase: PC41400_25855.
* Dihydrofolate <=> Folate. Dihydrofolate + NAD+ <=> Folate + NADH + H+ (R02235, EC 1.5.1.3). Catalysed by dihydrofolate reductase: PC41400_06745.
* Folate => Tetrahydrofolate. Tetrahydrofolate + 2 NAD+ <=> Folate + 2 NADH + 2 H+ (R00937, EC 1.5.1.3). Catalysed by dihydrofolate reductase: PC41400_06745.
* Tetrahydrofolate <=> THF-L-glutamate. ATP + Tetrahydrofolate + L-Glutamate <=> ADP + Orthophosphate + THF-L-glutamate (R00942, EC 6.3.2.17). Catalysed by dihydrofolate synthase / folylpolyglutamate synthase: PC41400_24470.
* Folate => Tetrahydrofolate. Tetrahydrofolate + 2 NADP+ <=> Folate + 2 NADPH + 2 H+ (R00940, EC 1.5.1.3). Catalysed by dihydrofolate reductase: PC41400_06745.
* Dihydrofolate <=> Folate. Dihydrofolate + NADP+ <=> Folate + NADPH + H+ (R02236, EC 1.5.1.3). Catalysed by dihydrofolate reductase: PC41400_06745.
* UDP-glucuronate <=> UDP-D-galacturonate (R01385, EC 5.1.3.6). Catalysed by UDP-glucuronate 4-epimerase: PC41400_05585, PC41400_24520.
* 4-Amino-5-hydroxymethyl-2-methylpyrimidine => 4-Amino-2-methyl-5-(phosphooxymethyl)pyrimidine. ATP + 4-Amino-5-hydroxymethyl-2-methylpyrimidine <=> ADP + 4-Amino-2-methyl-5-(phosphooxymethyl)pyrimidine (R03471, EC 2.7.1.49). Catalysed by hydroxymethylpyrimidine/phosphomethylpyrimidine kinase: thiD.
* Enzyme N6-(dihydrolipoyl)lysine <=> Enzyme N6-(lipoyl)lysine. Enzyme N6-(dihydrolipoyl)lysine + NAD+ <=> Enzyme N6-(lipoyl)lysine + NADH + H+ (R07618, EC 1.8.1.4). Catalysed by dihydrolipoyl dehydrogenase: lpdA (PC41400_11365), lpdA (PC41400_17940), lpdA (PC41400_24000).
* Pyridoxal <=> Pyridoxal phosphate. ATP + Pyridoxal <=> ADP + Pyridoxal phosphate (R00174, EC 2.7.1.35). Catalysed by pyridoxine kinase: thiD (PC41400_13565).
* L-Methionine => S-Adenosyl-L-methionine. Orthophosphate + Diphosphate + S-Adenosyl-L-methionine <=> ATP + L-Methionine + H2O (R00177, EC 2.5.1.6). Catalysed by S-adenosylmethionine synthetase: PC41400_02610.
* Nicotinate => Nicotinate D-ribonucleotide. Nicotinate D-ribonucleotide + Diphosphate + ADP + Orthophosphate <=> Nicotinate + 5-Phospho-alpha-D-ribose 1-diphosphate + ATP + H2O + H+ (R01724, EC 6.3.4.21). Catalysed by nicotinate phosphoribosyltransferase: PC41400_23925.
* Cob(I)alamin => Cobamide coenzyme. ATP + Cob(I)alamin <=> Triphosphate + Cobamide coenzyme (R01492, EC 2.5.1.17). Catalysed by cob(I)alamin adenosyltransferase: PC41400_07050.
* Pyridoxine <=> Pyridoxine phosphate. ATP + Pyridoxine <=> ADP + Pyridoxine phosphate (R01909, EC 2.7.1.35). Catalysed by pyridoxine kinase: thiD.
* L-Cysteine => [Enzyme]-S-sulfanylcysteine. [Enzyme]-cysteine + L-Cysteine <=> [Enzyme]-S-sulfanylcysteine + L-Alanine (R07460, EC 2.8.1.7). Catalysed by cysteine desulfurase: PC41400_23015, PC41400_24110.
* Reduced FMN => Dimethylbenzimidazole. Reduced FMN + Oxygen <=> Dimethylbenzimidazole + D-Erythrose 4-phosphate + H2O (R09083, EC 1.13.11.79). Catalysed by 5,6-dimethylbenzimidazole synthase: bluB (PC41400_07790).
* Octanoic acid => [Lipoyl-carrier protein E2]-N6-octanoyl-L-lysine. ATP + Octanoic acid + Lipoyl-carrier protein E2 <=> [Lipoyl-carrier protein E2]-N6-octanoyl-L-lysine + AMP + Diphosphate (R12429, EC 6.3.1.20). Catalysed by lipoate---protein ligase: PC41400_13040.
* 7,8-Dihydrobiopterin => Tetrahydrobiopterin. Tetrahydrobiopterin + NADP+ <=> 7,8-Dihydrobiopterin + NADPH + H+ (R11765, EC 1.5.1.3). Catalysed by dihydrofolate reductase: PC41400_06745.
* THF-polyglutamate <=> THF-polyglutamate. ATP + THF-polyglutamate(n) + L-Glutamate <=> ADP + Orthophosphate + THF-polyglutamate(n+1) (R04241, EC 6.3.2.17). Catalysed by dihydrofolate synthase / folylpolyglutamate synthase: PC41400_24470.

[Modules complete in this genome]
* Riboflavin biosynthesis, plants and bacteria, GTP => riboflavin/FMN/FAD (M00125)
* Tetrahydrofolate biosynthesis, GTP => THF (M00126)
* Adenine ribonucleotide biosynthesis, IMP => ADP,ATP (M00049)
* Pyrimidine ribonucleotide biosynthesis, UMP => UDP/UTP,CDP/CTP (M00052)
* NAD biosynthesis, aspartate => quinolinate => NAD (M00115)
* Pantothenate biosynthesis, valine/L-aspartate => pantothenate (M00119)
* Coenzyme A biosynthesis, pantothenate => CoA (M00120)
* Biotin biosynthesis, pimeloyl-ACP/CoA => biotin (M00123)
* Pimeloyl-ACP biosynthesis, BioC-BioH pathway, malonyl-ACP => pimeloyl-ACP (M00572)
* Lipoic acid biosynthesis, animals and bacteria, octanoyl-ACP => dihydrolipoyl-H => dihydrolipoyl-E2 (M00883)
* Heme biosynthesis, bacteria, glutamyl-tRNA => coproporphyrin III => heme (M00926)
* Pyridoxal phosphate biosynthesis, R5P + glyceraldehyde-3P + glutamine => pyridoxal-P (M00916)
